Peptide metabolism in Escherichia coli TA007
Subsystem of AGORA2 Escherichia coli TA007, a genome-scale metabolic model of Escherichia coli TA007, version 2.01. It holds 18 reactions and 8 genes.

- L-alanyl-L-aspartate + H2O ⇌ L-alanine + L-aspartate in the cytosol. Hydrolysis of L-alanyl-L-aspartate (EC 3.4.11.23), encoded by ERHG_RS08260 or ERHG_RS08005 or ERHG_RS09410 or ERHG_RS19560 or ERHG_RS16415 or ERHG_RS03290 or ERHG_RS10030 or (ERHG_RS02720 or ERHG_RS03290).
- L-alanyl-L-glutamine + H2O ⇌ L-alanine + L-glutamine in the cytosol. Hydrolysis of L-alanyl-L-glutamine (EC 3.4.11.23), encoded by ERHG_RS08260 or ERHG_RS08005 or ERHG_RS09410 or ERHG_RS19560 or ERHG_RS16415 or ERHG_RS03290 or ERHG_RS10030 or (ERHG_RS02720 or ERHG_RS03290).
- L-alanyl-L-glutamate + H2O ⇌ L-alanine + L-glutamate in the cytosol. Hydrolysis of L-alanyl-L-glutamate (EC 3.4.11.23), encoded by ERHG_RS08260 or ERHG_RS08005 or ERHG_RS09410 or ERHG_RS19560 or ERHG_RS16415 or ERHG_RS03290 or ERHG_RS10030 or (ERHG_RS03290 or ERHG_RS02720).
- L-alanylglycine + H2O ⇌ L-alanine + Glycine in the cytosol. Hydrolysis of L-alanylglycine (EC 3.4.11.23), encoded by ERHG_RS08260 or ERHG_RS08005 or ERHG_RS09410 or ERHG_RS19560 or ERHG_RS16415 or ERHG_RS03290 or ERHG_RS10030 or (ERHG_RS03290 or ERHG_RS02720).
- L-alanyl-L-histidine + H2O ⇌ L-alanine + L-histidine in the cytosol. Hydrolysis of L-alanyl-L-histidine (EC 3.4.11.23), encoded by ERHG_RS08260 or ERHG_RS08005 or ERHG_RS09410 or ERHG_RS19560 or ERHG_RS16415 or ERHG_RS03290 or ERHG_RS10030 or (ERHG_RS02720 or ERHG_RS03290).
- L-alanyl-L-leucine + H2O ⇌ L-alanine + L-leucine in the cytosol. Hydrolysis of L-alanyl-L-leucine (EC 3.4.11.23), encoded by ERHG_RS08260 or ERHG_RS08005 or ERHG_RS09410 or ERHG_RS19560 or ERHG_RS16415 or ERHG_RS03290 or ERHG_RS10030 or (ERHG_RS03290 or ERHG_RS02720).
- L-alanyl-L-threonine + H2O ⇌ L-alanine + L-threonine in the cytosol. Hydrolysis of L-alanyl-L-threonine (EC 3.4.11.23), encoded by ERHG_RS08260 or ERHG_RS08005 or ERHG_RS09410 or ERHG_RS19560 or ERHG_RS16415 or ERHG_RS03290 or ERHG_RS10030 or (ERHG_RS02720 or ERHG_RS03290).
- H2O + L-methionyl-L-alanine ⇌ L-alanine + L-methionine in the cytosol. Hydrolysis of L-methionyl-L-alanine (EC 3.4.11.23), encoded by ERHG_RS08260 or ERHG_RS08005 or ERHG_RS09410 or ERHG_RS19560 or ERHG_RS16415 or ERHG_RS03290 or ERHG_RS10030 or (ERHG_RS02720 or ERHG_RS03290).
- Glycyl-L-methionine + H2O ⇌ Glycine + L-methionine in the cytosol. Hydrolysis of Glycyl-L-methionine (EC 3.4.11.23), encoded by ERHG_RS08260 or ERHG_RS08005 or ERHG_RS09410 or ERHG_RS19560 or ERHG_RS16415 or ERHG_RS03290 or ERHG_RS10030 or (ERHG_RS03290 or ERHG_RS02720).
- Glycyl-L-asparagine + H2O ⇌ L-asparagine + Glycine in the cytosol. Hydrolysis of Glycyl-L-asparagine (EC 3.4.11.23), encoded by ERHG_RS08260 or ERHG_RS08005 or ERHG_RS09410 or ERHG_RS19560 or ERHG_RS16415 or ERHG_RS03290 or ERHG_RS10030 or (ERHG_RS03290 or ERHG_RS02720).
- Glycyl-L-aspartate + H2O ⇌ L-aspartate + Glycine in the cytosol. Hydrolysis of Glycyl-L-aspartate (EC 3.4.11.23), encoded by ERHG_RS08260 or ERHG_RS08005 or ERHG_RS09410 or ERHG_RS19560 or ERHG_RS16415 or ERHG_RS03290 or ERHG_RS10030 or (ERHG_RS02720 or ERHG_RS03290).
- Glycyl-L-glutamine + H2O ⇌ L-glutamine + Glycine in the cytosol. Hydrolysis of Glycyl-L-glutamine (EC 3.4.11.23), encoded by ERHG_RS08260 or ERHG_RS08005 or ERHG_RS09410 or ERHG_RS19560 or ERHG_RS16415 or ERHG_RS03290 or ERHG_RS10030 or (ERHG_RS02720 or ERHG_RS03290).
- Glycyl-L-glutamate + H2O ⇌ L-glutamate + Glycine in the cytosol. Hydrolysis of Glycyl-L-glutamate (EC 3.4.11.23), encoded by ERHG_RS08260 or ERHG_RS08005 or ERHG_RS09410 or ERHG_RS19560 or ERHG_RS16415 or ERHG_RS03290 or ERHG_RS10030 or (ERHG_RS02720 or ERHG_RS03290).
- Glycylleucine + H2O ⇌ Glycine + L-leucine in the cytosol. Hydrolysis of Glycylleucine (EC 3.4.11.2), encoded by ERHG_RS08260 or ERHG_RS08005 or ERHG_RS09410 or ERHG_RS19560 or ERHG_RS16415 or ERHG_RS03290 or ERHG_RS10030 or (ERHG_RS02720 or ERHG_RS03290).
- Glycylphenylalanine + H2O ⇌ Glycine + L-phenylalanine in the cytosol. Hydrolysis of Glycylphenylalanine (EC 3.4.11.2), encoded by ERHG_RS08260 or ERHG_RS08005 or ERHG_RS09410 or ERHG_RS19560 or ERHG_RS16415 or ERHG_RS03290 or ERHG_RS10030 or (ERHG_RS02720 or ERHG_RS03290).
- Glycylproline + H2O ⇌ Glycine + L-proline in the cytosol. Hydrolysis of Prolylglycine (EC 3.4.13.18), encoded by ERHG_RS08260 or ERHG_RS08005 or ERHG_RS09410 or ERHG_RS19560 or ERHG_RS16415 or ERHG_RS03290 or ERHG_RS10030 or (ERHG_RS02720 or ERHG_RS03290).
- Glycyl-L-tyrosine + H2O ⇌ Glycine + L-tyrosine in the cytosol. Hydrolysis of Glycyl-L-tyrosine (EC 3.4.11.23), encoded by ERHG_RS08260 or ERHG_RS08005 or ERHG_RS09410 or ERHG_RS19560 or ERHG_RS16415 or ERHG_RS03290 or ERHG_RS10030 or (ERHG_RS03290 or ERHG_RS02720).
- Gly-Cys + H2O → L-cysteine + Glycine in the cytosol. Gly-Cys aminopeptidase, encoded by ERHG_RS08260 or ERHG_RS08005 or ERHG_RS09410 or ERHG_RS19560 or ERHG_RS16415 or ERHG_RS03290 or ERHG_RS10030 or (ERHG_RS03290 or ERHG_RS02720).